One subsystem of Generated by homology with MetaCyc database (JunGeng/Microbiota-D3), a genome-scale metabolic model of Eggerthella lenta DSM 2243: 5 reactions and 5 genes.

reaction | equation | compartment | EC | gene rule | PMID
thymidylate kinase;dTMP kinase | ATP + dTMP → ADP + dTDP | system | 2.7.4.12, 2.7.4.13, 2.7.4.9 | tmk [WP_009304721.1] | -
dTDP kinase | ATP + dTDP → ADP + dTTP | system | 2.7.4.6 | ndk [WP_009304621.1] or LUA64_RS10460 [WP_009306335.1] | -
deoxycytidylate deaminase;dCMP deaminase | dCMP + H+ + H2O → ammonium + dUMP | system | 3.5.4.12 | LUA64_RS04875 [WP_009304828.1] | -
CDP reductase | CDP + Red-Thioredoxin → dCDP + Ox-Thioredoxin + H2O | system | 1.17.4.1 | WP_015761063.1 | -
dCDP kinase | ATP + dCDP → ADP + dCTP | system | 2.7.4.6 | ndk [WP_009304621.1] or LUA64_RS10460 [WP_009306335.1] | -

Genes: tmk, ndk, LUA64_RS10460, LUA64_RS04875, WP_015761063.1

Subsystem: pyrimidine deoxyribonucleotides biosynthesis from CTP